Fatty acid metabolism - Chondrus crispus (carragheen)
KEGG pathway ccp01212
Organism: Chondrus crispus (carragheen) (Eukaryotes > Plants > Red algae > Florideophyceae)
Genes are placed on KEGG's reference pathway by orthology. The organism may not use every step.
Only part of this genome's gene assignments is listed here.
Class: Pathway map

[Fatty acid biosynthesis, elongation (module M00083, complete in this genome)]
1) Acetyl-[acyl-carrier protein] + Malonyl-[acyl-carrier protein] => Acetoacetyl-[acp]. Acetyl-[acyl-carrier protein] + Malonyl-[acyl-carrier protein] <=> Acetoacetyl-[acp] + CO2 + Acyl-carrier protein (R04355, EC 2.3.1.179). Catalysed by 3-oxoacyl-[acyl-carrier-protein] synthase II: CHC_T00009465001.
2) Acetoacetyl-[acp] => (3R)-3-Hydroxybutanoyl-[acyl-carrier protein]. (3R)-3-Hydroxybutanoyl-[acyl-carrier protein] + NADP+ <=> Acetoacetyl-[acp] + NADPH + H+ (R04533, EC 1.1.1.100). Catalysed by 3-oxoacyl-[acyl-carrier protein] reductase: CHC_T00008517001.
3) (3R)-3-Hydroxybutanoyl-[acyl-carrier protein] => But-2-enoyl-[acyl-carrier protein]. (3R)-3-Hydroxybutanoyl-[acyl-carrier protein] <=> But-2-enoyl-[acyl-carrier protein] + H2O (R04428, EC 4.2.1.59). Catalysed by 3-hydroxyacyl-[acyl-carrier-protein] dehydratase: CHC_T00009190001.
4) But-2-enoyl-[acyl-carrier protein] => Butyryl-[acp]. Butyryl-[acp] + NAD+ <=> But-2-enoyl-[acyl-carrier protein] + NADH + H+ (R04429, EC 1.3.1.9). Catalysed by enoyl-[acyl-carrier protein] reductase I: CHC_T00009325001. Alternatively: Butyryl-[acp] + NADP+ <=> But-2-enoyl-[acyl-carrier protein] + NADPH + H+ (R04430, EC 1.3.1.10, 1.3.1.-). Catalysed by enoyl-[acyl-carrier protein] reductase I: CHC_T00009325001; mitochondrial enoyl-[acyl-carrier protein] reductase / trans-2-enoyl-CoA reductase: CHC_T00008594001.
5) Butyryl-[acp] + Malonyl-[acyl-carrier protein] => 3-Oxohexanoyl-[acp]. Butyryl-[acp] + Malonyl-[acyl-carrier protein] <=> 3-Oxohexanoyl-[acp] + CO2 + Acyl-carrier protein (R04952, EC 2.3.1.179). Catalysed by 3-oxoacyl-[acyl-carrier-protein] synthase II: CHC_T00009465001.
6) 3-Oxohexanoyl-[acp] => (3R)-3-Hydroxyhexanoyl-[acyl-carrier protein]. (3R)-3-Hydroxyhexanoyl-[acyl-carrier protein] + NADP+ <=> 3-Oxohexanoyl-[acp] + NADPH + H+ (R04953, EC 1.1.1.100). Catalysed by 3-oxoacyl-[acyl-carrier protein] reductase: CHC_T00008517001.
7) (3R)-3-Hydroxyhexanoyl-[acyl-carrier protein] => trans-Hex-2-enoyl-[acp]. (3R)-3-Hydroxyhexanoyl-[acyl-carrier protein] <=> trans-Hex-2-enoyl-[acp] + H2O (R04954, EC 4.2.1.59). Catalysed by 3-hydroxyacyl-[acyl-carrier-protein] dehydratase: CHC_T00009190001.
8) trans-Hex-2-enoyl-[acp] => Hexanoyl-[acp]. Hexanoyl-[acp] + NAD+ <=> trans-Hex-2-enoyl-[acp] + NADH + H+ (R04955, EC 1.3.1.9). Catalysed by enoyl-[acyl-carrier protein] reductase I: CHC_T00009325001. Alternatively: Hexanoyl-[acp] + NADP+ <=> trans-Hex-2-enoyl-[acp] + NADPH + H+ (R04956, EC 1.3.1.10, 1.3.1.-). Catalysed by enoyl-[acyl-carrier protein] reductase I: CHC_T00009325001; mitochondrial enoyl-[acyl-carrier protein] reductase / trans-2-enoyl-CoA reductase: CHC_T00008594001.
9) Hexanoyl-[acp] + Malonyl-[acyl-carrier protein] => 3-Oxooctanoyl-[acp]. Hexanoyl-[acp] + Malonyl-[acyl-carrier protein] <=> 3-Oxooctanoyl-[acp] + CO2 + Acyl-carrier protein (R04957, EC 2.3.1.179). Catalysed by 3-oxoacyl-[acyl-carrier-protein] synthase II: CHC_T00009465001.
10) 3-Oxooctanoyl-[acp] => (3R)-3-Hydroxyoctanoyl-[acyl-carrier protein]. (3R)-3-Hydroxyoctanoyl-[acyl-carrier protein] + NADP+ <=> 3-Oxooctanoyl-[acp] + NADPH + H+ (R04536, EC 1.1.1.100). Catalysed by 3-oxoacyl-[acyl-carrier protein] reductase: CHC_T00008517001.
11) (3R)-3-Hydroxyoctanoyl-[acyl-carrier protein] => trans-Oct-2-enoyl-[acp]. (3R)-3-Hydroxyoctanoyl-[acyl-carrier protein] <=> trans-Oct-2-enoyl-[acp] + H2O (R04537, EC 4.2.1.59). Catalysed by 3-hydroxyacyl-[acyl-carrier-protein] dehydratase: CHC_T00009190001.
12) trans-Oct-2-enoyl-[acp] => Octanoyl-[acp]. Octanoyl-[acp] + NAD+ <=> trans-Oct-2-enoyl-[acp] + NADH + H+ (R04958, EC 1.3.1.9). Catalysed by enoyl-[acyl-carrier protein] reductase I: CHC_T00009325001. Alternatively: Octanoyl-[acp] + NADP+ <=> trans-Oct-2-enoyl-[acp] + NADPH + H+ (R04959, EC 1.3.1.10, 1.3.1.-). Catalysed by enoyl-[acyl-carrier protein] reductase I: CHC_T00009325001; mitochondrial enoyl-[acyl-carrier protein] reductase / trans-2-enoyl-CoA reductase: CHC_T00008594001.
13) Octanoyl-[acp] + Malonyl-[acyl-carrier protein] => 3-Oxodecanoyl-[acp]. Octanoyl-[acp] + Malonyl-[acyl-carrier protein] <=> 3-Oxodecanoyl-[acp] + CO2 + Acyl-carrier protein (R04960, EC 2.3.1.179). Catalysed by 3-oxoacyl-[acyl-carrier-protein] synthase II: CHC_T00009465001.
14) 3-Oxodecanoyl-[acp] => (3R)-3-Hydroxydecanoyl-[acyl-carrier protein]. (3R)-3-Hydroxydecanoyl-[acyl-carrier protein] + NADP+ <=> 3-Oxodecanoyl-[acp] + NADPH (R04534, EC 1.1.1.100). Catalysed by 3-oxoacyl-[acyl-carrier protein] reductase: CHC_T00008517001.
15) (3R)-3-Hydroxydecanoyl-[acyl-carrier protein] => trans-Dec-2-enoyl-[acp]. (3R)-3-Hydroxydecanoyl-[acyl-carrier protein] <=> trans-Dec-2-enoyl-[acp] + H2O (R04535, EC 4.2.1.59). Catalysed by 3-hydroxyacyl-[acyl-carrier-protein] dehydratase: CHC_T00009190001.
16) trans-Dec-2-enoyl-[acp] => Decanoyl-[acp]. Decanoyl-[acp] + NAD+ <=> trans-Dec-2-enoyl-[acp] + NADH + H+ (R04961, EC 1.3.1.9). Catalysed by enoyl-[acyl-carrier protein] reductase I: CHC_T00009325001. Alternatively: Decanoyl-[acp] + NADP+ <=> trans-Dec-2-enoyl-[acp] + NADPH + H+ (R04962, EC 1.3.1.10, 1.3.1.-). Catalysed by enoyl-[acyl-carrier protein] reductase I: CHC_T00009325001; mitochondrial enoyl-[acyl-carrier protein] reductase / trans-2-enoyl-CoA reductase: CHC_T00008594001.
17) Decanoyl-[acp] + Malonyl-[acyl-carrier protein] => 3-Oxododecanoyl-[acp]. Decanoyl-[acp] + Malonyl-[acyl-carrier protein] <=> 3-Oxododecanoyl-[acp] + CO2 + Acyl-carrier protein (R04963, EC 2.3.1.179). Catalysed by 3-oxoacyl-[acyl-carrier-protein] synthase II: CHC_T00009465001.
18) 3-Oxododecanoyl-[acp] => (3R)-3-Hydroxydodecanoyl-[acyl-carrier protein]. (3R)-3-Hydroxydodecanoyl-[acyl-carrier protein] + NADP+ <=> 3-Oxododecanoyl-[acp] + NADPH + H+ (R04964, EC 1.1.1.100). Catalysed by 3-oxoacyl-[acyl-carrier protein] reductase: CHC_T00008517001.
19) (3R)-3-Hydroxydodecanoyl-[acyl-carrier protein] => trans-Dodec-2-enoyl-[acp]. (3R)-3-Hydroxydodecanoyl-[acyl-carrier protein] <=> trans-Dodec-2-enoyl-[acp] + H2O (R04965, EC 4.2.1.59). Catalysed by 3-hydroxyacyl-[acyl-carrier-protein] dehydratase: CHC_T00009190001.
20) trans-Dodec-2-enoyl-[acp] => Dodecanoyl-[acyl-carrier protein]. Dodecanoyl-[acyl-carrier protein] + NAD+ <=> trans-Dodec-2-enoyl-[acp] + NADH + H+ (R04724, EC 1.3.1.9). Catalysed by enoyl-[acyl-carrier protein] reductase I: CHC_T00009325001. Alternatively: Dodecanoyl-[acyl-carrier protein] + NADP+ <=> trans-Dodec-2-enoyl-[acp] + NADPH + H+ (R04725, EC 1.3.1.10, 1.3.1.-). Catalysed by enoyl-[acyl-carrier protein] reductase I: CHC_T00009325001; mitochondrial enoyl-[acyl-carrier protein] reductase / trans-2-enoyl-CoA reductase: CHC_T00008594001.
21) Dodecanoyl-[acyl-carrier protein] + Malonyl-[acyl-carrier protein] => 3-Oxotetradecanoyl-[acp]. Dodecanoyl-[acyl-carrier protein] + Malonyl-[acyl-carrier protein] <=> 3-Oxotetradecanoyl-[acp] + CO2 + Acyl-carrier protein (R04726, EC 2.3.1.179). Catalysed by 3-oxoacyl-[acyl-carrier-protein] synthase II: CHC_T00009465001.
22) 3-Oxotetradecanoyl-[acp] => (3R)-3-Hydroxytetradecanoyl-[acyl-carrier protein]. (3R)-3-Hydroxytetradecanoyl-[acyl-carrier protein] + NADP+ <=> 3-Oxotetradecanoyl-[acp] + NADPH + H+ (R04566, EC 1.1.1.100). Catalysed by 3-oxoacyl-[acyl-carrier protein] reductase: CHC_T00008517001.
23) (3R)-3-Hydroxytetradecanoyl-[acyl-carrier protein] => trans-Tetradec-2-enoyl-[acp]. (3R)-3-Hydroxytetradecanoyl-[acyl-carrier protein] <=> trans-Tetradec-2-enoyl-[acp] + H2O (R04568, EC 4.2.1.59). Catalysed by 3-hydroxyacyl-[acyl-carrier-protein] dehydratase: CHC_T00009190001.
24) trans-Tetradec-2-enoyl-[acp] => Tetradecanoyl-[acp]. Tetradecanoyl-[acp] + NAD+ <=> trans-Tetradec-2-enoyl-[acp] + NADH + H+ (R04966, EC 1.3.1.9). Catalysed by enoyl-[acyl-carrier protein] reductase I: CHC_T00009325001. Alternatively: Tetradecanoyl-[acp] + NADP+ <=> trans-Tetradec-2-enoyl-[acp] + NADPH + H+ (R04967, EC 1.3.1.10, 1.3.1.-). Catalysed by enoyl-[acyl-carrier protein] reductase I: CHC_T00009325001; mitochondrial enoyl-[acyl-carrier protein] reductase / trans-2-enoyl-CoA reductase: CHC_T00008594001.
25) Tetradecanoyl-[acp] + Malonyl-[acyl-carrier protein] => 3-Oxohexadecanoyl-[acp]. Tetradecanoyl-[acp] + Malonyl-[acyl-carrier protein] <=> 3-Oxohexadecanoyl-[acp] + CO2 + Acyl-carrier protein (R04968, EC 2.3.1.179). Catalysed by 3-oxoacyl-[acyl-carrier-protein] synthase II: CHC_T00009465001.
26) 3-Oxohexadecanoyl-[acp] => (3R)-3-Hydroxypalmitoyl-[acyl-carrier protein]. (3R)-3-Hydroxypalmitoyl-[acyl-carrier protein] + NADP+ <=> 3-Oxohexadecanoyl-[acp] + NADPH + H+ (R04543, EC 1.1.1.100). Catalysed by 3-oxoacyl-[acyl-carrier protein] reductase: CHC_T00008517001.
27) (3R)-3-Hydroxypalmitoyl-[acyl-carrier protein] => trans-Hexadec-2-enoyl-[acp]. (3R)-3-Hydroxypalmitoyl-[acyl-carrier protein] <=> trans-Hexadec-2-enoyl-[acp] + H2O (R04544, EC 4.2.1.59). Catalysed by 3-hydroxyacyl-[acyl-carrier-protein] dehydratase: CHC_T00009190001.
28) trans-Hexadec-2-enoyl-[acp] => Hexadecanoyl-[acp]. Hexadecanoyl-[acp] + NAD+ <=> trans-Hexadec-2-enoyl-[acp] + NADH + H+ (R04969, EC 1.3.1.9). Catalysed by enoyl-[acyl-carrier protein] reductase I: CHC_T00009325001. Alternatively: Hexadecanoyl-[acp] + NADP+ <=> trans-Hexadec-2-enoyl-[acp] + NADPH + H+ (R04970, EC 1.3.1.10, 1.3.1.-). Catalysed by enoyl-[acyl-carrier protein] reductase I: CHC_T00009325001; mitochondrial enoyl-[acyl-carrier protein] reductase / trans-2-enoyl-CoA reductase: CHC_T00008594001.

[Fatty acid biosynthesis, initiation (module M00082, complete in this genome)]
1) Acetyl-CoA => Malonyl-CoA. ATP + Acetyl-CoA + HCO3- <=> ADP + Orthophosphate + Malonyl-CoA (R00742, EC 6.4.1.2). Catalysed by acetyl-CoA carboxylase, biotin carboxylase subunit: CHC_T00007145001; acetyl-CoA carboxylase / biotin carboxylase 1: CHC_T00009359001.
2) Malonyl-CoA => Malonyl-[acyl-carrier protein]. Malonyl-CoA + Acyl-carrier protein <=> CoA + Malonyl-[acyl-carrier protein] (R01626, EC 2.3.1.39). Catalysed by [acyl-carrier-protein] S-malonyltransferase: CHC_T00008765001.
3) From the substrate of step 1: Acetyl-CoA => Acetyl-[acyl-carrier protein]. Reaction R01624.
4) Acetyl-[acyl-carrier protein] + Malonyl-[acyl-carrier protein] => Acetoacetyl-[acp]. Reaction R04355 (CHC_T00009465001), as in step 1 of module M00083.
Alternative to steps 3-4: Acetyl-CoA + Malonyl-[acyl-carrier protein] => Acetoacetyl-[acp]. Acetyl-CoA + Malonyl-[acyl-carrier protein] <=> Acetoacetyl-[acp] + CoA + CO2 (R10707, EC 2.3.1.180). Catalysed by 3-oxoacyl-[acyl-carrier-protein] synthase III: fabH (CHC_45).

[beta-Oxidation (module M00087, partly present)]
1) Palmitoyl-CoA => trans-Hexadec-2-enoyl-CoA. Palmitoyl-CoA + FAD <=> trans-Hexadec-2-enoyl-CoA + FADH2 (R01279, EC 1.3.3.6, 1.3.8.7). Catalysed by acyl-CoA oxidase: CHC_T00007910001, CHC_T00008400001, CHC_T00008478001, CHC_T00008935001, CHC_T00009142001, CHC_T00009531001; acyl-CoA dehydrogenase: CHC_T00009166001.
2) trans-Hexadec-2-enoyl-CoA <=> (S)-3-Hydroxyhexadecanoyl-CoA. (S)-3-Hydroxyhexadecanoyl-CoA <=> trans-Hexadec-2-enoyl-CoA + H2O (R04738, EC 4.2.1.17). Catalysed by enoyl-CoA hydratase/3-hydroxyacyl-CoA dehydrogenase: CHC_T00009349001.
3) (S)-3-Hydroxyhexadecanoyl-CoA <=> 3-Oxopalmitoyl-CoA. (S)-3-Hydroxyhexadecanoyl-CoA + NAD+ <=> 3-Oxopalmitoyl-CoA + NADH + H+ (R04737, EC 1.1.1.211, 1.1.1.35). Catalysed by enoyl-CoA hydratase/3-hydroxyacyl-CoA dehydrogenase: CHC_T00009349001.
4) 3-Oxopalmitoyl-CoA <=> Tetradecanoyl-CoA + Acetyl-CoA. Reaction R03991.
5) Tetradecanoyl-CoA => trans-Tetradec-2-enoyl-CoA. Tetradecanoyl-CoA + FAD <=> trans-Tetradec-2-enoyl-CoA + FADH2 (R03990, EC 1.3.3.6, 1.3.8.7). Catalysed by acyl-CoA oxidase: CHC_T00007910001, CHC_T00008400001, CHC_T00008478001, CHC_T00008935001, CHC_T00009142001, CHC_T00009531001; acyl-CoA dehydrogenase: CHC_T00009166001.
6) trans-Tetradec-2-enoyl-CoA <=> (S)-3-Hydroxytetradecanoyl-CoA. (S)-3-Hydroxytetradecanoyl-CoA <=> trans-Tetradec-2-enoyl-CoA + H2O (R04740, EC 4.2.1.17). Catalysed by enoyl-CoA hydratase/3-hydroxyacyl-CoA dehydrogenase: CHC_T00009349001.
7) (S)-3-Hydroxytetradecanoyl-CoA <=> 3-Oxotetradecanoyl-CoA. (S)-3-Hydroxytetradecanoyl-CoA + NAD+ <=> 3-Oxotetradecanoyl-CoA + NADH (R04739, EC 1.1.1.211, 1.1.1.35). Catalysed by enoyl-CoA hydratase/3-hydroxyacyl-CoA dehydrogenase: CHC_T00009349001.
8) 3-Oxotetradecanoyl-CoA <=> Lauroyl-CoA + Acetyl-CoA. Reaction R03858.
9) Lauroyl-CoA => 2-trans-Dodecenoyl-CoA. Lauroyl-CoA + FAD <=> 2-trans-Dodecenoyl-CoA + FADH2 (R03857, EC 1.3.3.6, 1.3.8.7). Catalysed by acyl-CoA oxidase: CHC_T00007910001, CHC_T00008400001, CHC_T00008478001, CHC_T00008935001, CHC_T00009142001, CHC_T00009531001; acyl-CoA dehydrogenase: CHC_T00009166001.
10) 2-trans-Dodecenoyl-CoA <=> (S)-3-Hydroxydodecanoyl-CoA. (S)-3-Hydroxydodecanoyl-CoA <=> 2-trans-Dodecenoyl-CoA + H2O (R04170, EC 4.2.1.17). Catalysed by enoyl-CoA hydratase/3-hydroxyacyl-CoA dehydrogenase: CHC_T00009349001.
11) (S)-3-Hydroxydodecanoyl-CoA <=> 3-Oxododecanoyl-CoA. (S)-3-Hydroxydodecanoyl-CoA + NAD+ <=> 3-Oxododecanoyl-CoA + NADH + H+ (R04741, EC 1.1.1.211, 1.1.1.35). Catalysed by enoyl-CoA hydratase/3-hydroxyacyl-CoA dehydrogenase: CHC_T00009349001.
12) 3-Oxododecanoyl-CoA <=> Decanoyl-CoA + Acetyl-CoA. Reaction R04742.
13) Decanoyl-CoA => trans-Dec-2-enoyl-CoA. Decanoyl-CoA + FAD <=> trans-Dec-2-enoyl-CoA + FADH2 (R04754, EC 1.3.3.6, 1.3.8.7). Catalysed by acyl-CoA oxidase: CHC_T00007910001, CHC_T00008400001, CHC_T00008478001, CHC_T00008935001, CHC_T00009142001, CHC_T00009531001; acyl-CoA dehydrogenase: CHC_T00009166001.
14) trans-Dec-2-enoyl-CoA <=> (S)-Hydroxydecanoyl-CoA. (S)-Hydroxydecanoyl-CoA <=> trans-Dec-2-enoyl-CoA + H2O (R04744, EC 4.2.1.17). Catalysed by enoyl-CoA hydratase/3-hydroxyacyl-CoA dehydrogenase: CHC_T00009349001.
15) (S)-Hydroxydecanoyl-CoA <=> 3-Oxodecanoyl-CoA. (S)-Hydroxydecanoyl-CoA + NAD+ <=> 3-Oxodecanoyl-CoA + NADH + H+ (R04743, EC 1.1.1.211, 1.1.1.35). Catalysed by enoyl-CoA hydratase/3-hydroxyacyl-CoA dehydrogenase: CHC_T00009349001.
16) 3-Oxodecanoyl-CoA <=> Octanoyl-CoA + Acetyl-CoA. Reaction R03778.
17) Octanoyl-CoA => trans-Oct-2-enoyl-CoA. Octanoyl-CoA + FAD <=> trans-Oct-2-enoyl-CoA + FADH2 (R03777, EC 1.3.3.6, 1.3.8.7). Catalysed by acyl-CoA oxidase: CHC_T00007910001, CHC_T00008400001, CHC_T00008478001, CHC_T00008935001, CHC_T00009142001, CHC_T00009531001; acyl-CoA dehydrogenase: CHC_T00009166001.
18) trans-Oct-2-enoyl-CoA <=> (S)-3-Hydroxyoctanoyl-CoA. (S)-3-Hydroxyoctanoyl-CoA <=> trans-Oct-2-enoyl-CoA + H2O (R04746, EC 4.2.1.17). Catalysed by enoyl-CoA hydratase/3-hydroxyacyl-CoA dehydrogenase: CHC_T00009349001.
19) (S)-3-Hydroxyoctanoyl-CoA <=> 3-Oxooctanoyl-CoA. (S)-3-Hydroxyoctanoyl-CoA + NAD+ <=> 3-Oxooctanoyl-CoA + NADH + H+ (R04745, EC 1.1.1.211, 1.1.1.35). Catalysed by enoyl-CoA hydratase/3-hydroxyacyl-CoA dehydrogenase: CHC_T00009349001.
20) 3-Oxooctanoyl-CoA <=> Hexanoyl-CoA + Acetyl-CoA. Reaction R04747.
21) Hexanoyl-CoA => trans-Hex-2-enoyl-CoA. Hexanoyl-CoA + FAD <=> trans-Hex-2-enoyl-CoA + FADH2 (R04751, EC 1.3.3.6, 1.3.8.7). Catalysed by acyl-CoA oxidase: CHC_T00007910001, CHC_T00008400001, CHC_T00008478001, CHC_T00008935001, CHC_T00009142001, CHC_T00009531001; acyl-CoA dehydrogenase: CHC_T00009166001.
22) trans-Hex-2-enoyl-CoA <=> (S)-Hydroxyhexanoyl-CoA. (S)-Hydroxyhexanoyl-CoA <=> trans-Hex-2-enoyl-CoA + H2O (R04749, EC 4.2.1.17). Catalysed by enoyl-CoA hydratase/3-hydroxyacyl-CoA dehydrogenase: CHC_T00009349001.
23) (S)-Hydroxyhexanoyl-CoA <=> 3-Oxohexanoyl-CoA. (S)-Hydroxyhexanoyl-CoA + NAD+ <=> 3-Oxohexanoyl-CoA + NADH + H+ (R04748, EC 1.1.1.211, 1.1.1.35). Catalysed by enoyl-CoA hydratase/3-hydroxyacyl-CoA dehydrogenase: CHC_T00009349001.
24) 3-Oxohexanoyl-CoA <=> Butanoyl-CoA + Acetyl-CoA. Acetyl-CoA + Butanoyl-CoA <=> CoA + 3-Oxohexanoyl-CoA (R01177, EC 2.3.1.9). Catalysed by acetyl-CoA C-acetyltransferase: CHC_T00008981001.
25) Butanoyl-CoA <=> Crotonoyl-CoA. Butanoyl-CoA + FAD <=> FADH2 + Crotonoyl-CoA (R01175, EC 1.3.3.6, 1.3.8.7). Catalysed by acyl-CoA oxidase: CHC_T00007910001, CHC_T00008400001, CHC_T00008478001, CHC_T00008935001, CHC_T00009142001, CHC_T00009531001; acyl-CoA dehydrogenase: CHC_T00009166001.
26) Crotonoyl-CoA <=> (S)-3-Hydroxybutanoyl-CoA. (S)-3-Hydroxybutanoyl-CoA <=> Crotonoyl-CoA + H2O (R03026, EC 4.2.1.17). Catalysed by enoyl-CoA hydratase/3-hydroxyacyl-CoA dehydrogenase: CHC_T00009349001.
27) (S)-3-Hydroxybutanoyl-CoA <=> Acetoacetyl-CoA. (S)-3-Hydroxybutanoyl-CoA + NAD+ <=> Acetoacetyl-CoA + NADH + H+ (R01975, EC 1.1.1.35). Catalysed by enoyl-CoA hydratase/3-hydroxyacyl-CoA dehydrogenase: CHC_T00009349001.
28) Acetoacetyl-CoA <=> Acetyl-CoA. 2 Acetyl-CoA <=> CoA + Acetoacetyl-CoA (R00238, EC 2.3.1.9). Catalysed by acetyl-CoA C-acetyltransferase: CHC_T00008981001.

[Further reactions]
trans-Hex-2-enoyl-CoA => Hexanoyl-CoA. trans-Hex-2-enoyl-CoA + NADPH + H+ <=> Hexanoyl-CoA + NADP+ (R06985, EC 1.3.1.38). Catalysed by mitochondrial enoyl-[acyl-carrier protein] reductase / trans-2-enoyl-CoA reductase: CHC_T00008594001.
trans-Oct-2-enoyl-CoA => Octanoyl-CoA. Octanoyl-CoA + NADP+ <=> trans-Oct-2-enoyl-CoA + NADPH + H+ (R03776, EC 1.3.1.38). Catalysed by mitochondrial enoyl-[acyl-carrier protein] reductase / trans-2-enoyl-CoA reductase: CHC_T00008594001.
trans-Dec-2-enoyl-CoA => Decanoyl-CoA. Decanoyl-CoA + NADP+ <=> trans-Dec-2-enoyl-CoA + NADPH + H+ (R04753, EC 1.3.1.38). Catalysed by mitochondrial enoyl-[acyl-carrier protein] reductase / trans-2-enoyl-CoA reductase: CHC_T00008594001.
2-trans-Dodecenoyl-CoA => Lauroyl-CoA. Lauroyl-CoA + NADP+ <=> 2-trans-Dodecenoyl-CoA + NADPH + H+ (R03856, EC 1.3.1.38). Catalysed by mitochondrial enoyl-[acyl-carrier protein] reductase / trans-2-enoyl-CoA reductase: CHC_T00008594001.
trans-Tetradec-2-enoyl-CoA => Tetradecanoyl-CoA. Tetradecanoyl-CoA + NADP+ <=> trans-Tetradec-2-enoyl-CoA + NADPH + H+ (R03989, EC 1.3.1.38). Catalysed by mitochondrial enoyl-[acyl-carrier protein] reductase / trans-2-enoyl-CoA reductase: CHC_T00008594001.
trans-Hexadec-2-enoyl-CoA => Palmitoyl-CoA. Palmitoyl-CoA + NADP+ <=> trans-Hexadec-2-enoyl-CoA + NADPH + H+ (R01278, EC 1.3.1.38). Catalysed by mitochondrial enoyl-[acyl-carrier protein] reductase / trans-2-enoyl-CoA reductase: CHC_T00008594001.
(6Z,9Z,12Z,15Z,18Z,21Z)-Tetracosahexaenoyl-CoA => (2E,6Z,9Z,12Z,15Z,18Z,21Z)-Tetracosaheptaenoyl-CoA. (6Z,9Z,12Z,15Z,18Z,21Z)-Tetracosahexaenoyl-CoA + Oxygen <=> (2E,6Z,9Z,12Z,15Z,18Z,21Z)-Tetracosaheptaenoyl-CoA + Hydrogen peroxide (R07934, EC 1.3.3.6). Catalysed by acyl-CoA oxidase: CHC_T00007910001, CHC_T00008400001, CHC_T00008478001, CHC_T00008935001, CHC_T00009142001, CHC_T00009531001.
(6Z,9Z,12Z,15Z,18Z)-Tetracosapentaenoyl-CoA => (2E,6Z,9Z,12Z,15Z,18Z)-Tetracosahexaenoyl-CoA. (6Z,9Z,12Z,15Z,18Z)-Tetracosapentaenoyl-CoA + Oxygen <=> (2E,6Z,9Z,12Z,15Z,18Z)-Tetracosahexaenoyl-CoA + Hydrogen peroxide (R07950, EC 1.3.3.6). Catalysed by acyl-CoA oxidase: CHC_T00007910001, CHC_T00008400001, CHC_T00008478001, CHC_T00008935001, CHC_T00009142001, CHC_T00009531001.
Hexadecanoic acid => Palmitoyl-CoA. ATP + Hexadecanoic acid + CoA <=> AMP + Palmitoyl-CoA + Diphosphate (R01280, EC 6.2.1.3). Catalysed by long-chain-fatty-acid---CoA ligase: CHC_T00008500001, CHC_T00009428001; long-chain-fatty-acid---CoA ligase: CHC_T00008811001.
Hexadecanoyl-[acp] => 3-Oxostearoyl-[acp]. Hexadecanoyl-[acp] + Malonyl-[acyl-carrier protein] <=> 3-Oxostearoyl-[acp] + Acyl-carrier protein + CO2 (R07762, EC 2.3.1.179, 2.3.1.199). Catalysed by 3-oxoacyl-[acyl-carrier-protein] synthase II: CHC_T00009465001; fatty acid elongase 3: CHC_T00009084001.
3-Oxostearoyl-[acp] => (3R)-3-Hydroxyoctadecanoyl-[acyl-carrier protein]. 3-Oxostearoyl-[acp] + NADPH + H+ <=> (3R)-3-Hydroxyoctadecanoyl-[acyl-carrier protein] + NADP+ (R07763, EC 1.1.1.100). Catalysed by 3-oxoacyl-[acyl-carrier protein] reductase: CHC_T00008517001.
(3R)-3-Hydroxyoctadecanoyl-[acyl-carrier protein] => (2E)-Octadecenoyl-[acp]. (3R)-3-Hydroxyoctadecanoyl-[acyl-carrier protein] <=> (2E)-Octadecenoyl-[acp] + H2O (R07764, EC 2.3.1.-, 4.2.1.-). Catalysed by 3-hydroxyacyl-[acyl-carrier-protein] dehydratase: CHC_T00009190001.
(2E)-Octadecenoyl-[acp] => Octadecanoyl-[acyl-carrier protein]. (2E)-Octadecenoyl-[acp] + NADH + H+ <=> Octadecanoyl-[acyl-carrier protein] + NAD+ (R07765, EC 1.3.1.9). Catalysed by enoyl-[acyl-carrier protein] reductase I: CHC_T00009325001.
Palmitoyl-CoA => 3-Oxostearoyl-CoA. Malonyl-CoA + Palmitoyl-CoA <=> 3-Oxostearoyl-CoA + CoA + CO2 (R07758, EC 2.3.1.199). Catalysed by fatty acid elongase 3: CHC_T00009084001.
3-Oxostearoyl-CoA => 3-Hydroxyoctadecanoyl-CoA. 3-Oxostearoyl-CoA + NADPH + H+ <=> 3-Hydroxyoctadecanoyl-CoA + NADP+ (R07759, EC 1.1.1.330). Catalysed by 17beta-estradiol 17-dehydrogenase / very-long-chain 3-oxoacyl-CoA reductase: CHC_T00008557001.
3-Hydroxyoctadecanoyl-CoA => (2E)-Octadecenoyl-CoA. 3-Hydroxyoctadecanoyl-CoA <=> (2E)-Octadecenoyl-CoA + H2O (R07760, EC 4.2.1.134). Catalysed by very-long-chain (3R)-3-hydroxyacyl-CoA dehydratase: CHC_T00005797001, CHC_T00008580001.
(2E)-Octadecenoyl-CoA => Stearoyl-CoA. (2E)-Octadecenoyl-CoA + NADPH + H+ <=> Stearoyl-CoA + NADP+ (R07761, EC 1.3.1.93). Catalysed by very-long-chain enoyl-CoA reductase: CHC_T00008438001.
Links Stearoyl-CoA and Oleoyl-CoA. Stearoyl-CoA + 2 Ferrocytochrome b5 + Oxygen + 2 H+ <=> Oleoyl-CoA + 2 Ferricytochrome b5 + 2 H2O (R02222, EC 1.14.19.1). Catalysed by stearoyl-CoA desaturase (Delta-9 desaturase): CHC_T00009557001.
Links Oleoyl-CoA and Linoleoyl-CoA. Oleoyl-CoA + 2 Ferrocytochrome b5 + Oxygen + 2 H+ <=> Linoleoyl-CoA + 2 Ferricytochrome b5 + 2 H2O (R11043, EC 1.14.19.6). Catalysed by omega-6 fatty acid desaturase / acyl-lipid omega-6 desaturase (Delta-12 desaturase): CHC_T00008296001.
Malonate => Malonyl-CoA. ATP + Malonate + CoA <=> AMP + Diphosphate + Malonyl-CoA (R12300, EC 6.2.1.76, 6.2.1.-). Catalysed by malonyl-CoA/methylmalonyl-CoA synthetase: CHC_T00008472001.

[Modules complete in this genome]
beta-Oxidation, acyl-CoA synthesis (M00086)
Fatty acid elongation in endoplasmic reticulum (M00415)
Fatty acid biosynthesis, initiation (M00082)
Fatty acid biosynthesis, elongation (M00083)
